Pentose phosphate pathway in Paenibacillus senegalensis JC66 type strain JC66
Subsystem of EMBL GEMs Paenibacillus senegalensis JC66 type strain JC66, a genome-scale metabolic model of Paenibacillus senegalensis JC66 type strain JC66. It holds 13 reactions and 18 genes.
The model file names no subsystems; reactions are grouped by the subsystem or pathway that their identifiers have in BiGG, VMH, KEGG or MetaCyc, so a group may be only a fragment of its pathway.

1. 2-dehydro-3-deoxy-phosphogluconate aldolase, EC 4.1.2.55
   2-Dehydro-3-deoxy-D-gluconate 6-phosphate => Glyceraldehyde 3-phosphate + Pyruvate  (cytosol)
   Genes: WP_010272693.1 or WP_010275044.1

2. Transaldolase, EC 2.2.1.2
   Glyceraldehyde 3-phosphate + Sedoheptulose 7-phosphate <=> D-Erythrose 4-phosphate + D-Fructose 6-phosphate  (cytosol)
   Genes: WP_010273239.1 or WP_010274840.1

3. Sedoheptulose 1,7-bisphosphate D-glyceraldehyde-3-phosphate-lyase, EC 4.1.2.13
   Sedoheptulose 1,7-bisphosphate <=> Dihydroxyacetone phosphate + D-Erythrose 4-phosphate  (cytosol)
   Genes: WP_010276673.1 or WP_042121261.1

4. Transketolase, EC 2.2.1.1
   D-Erythrose 4-phosphate + D-Xylulose 5-phosphate <=> D-Fructose 6-phosphate + Glyceraldehyde 3-phosphate  (cytosol)
   Genes: WP_010272633.1

5. Transketolase, EC 2.2.1.1
   Alpha-D-Ribose 5-phosphate + D-Xylulose 5-phosphate <=> Glyceraldehyde 3-phosphate + Sedoheptulose 7-phosphate  (cytosol)
   Genes: WP_010272633.1

6. Phosphofructokinase (s7p), EC 2.7.1.11
   ATP + Sedoheptulose 7-phosphate => ADP + H+ + Sedoheptulose 1,7-bisphosphate  (cytosol)
   Genes: WP_010268338.1 or WP_010274874.1

7. Sedoheptulose-bisphosphatase, EC 3.1.3.37
   H2O + Sedoheptulose 1,7-bisphosphate => Phosphate + Sedoheptulose 7-phosphate  (cytosol)
   Genes: WP_010274177.1

8. Glucose 6-phosphate dehydrogenase, EC 1.1.1.49
   D-Glucose 6-phosphate + Nicotinamide adenine dinucleotide phosphate <=> 6-phospho-D-glucono-1,5-lactone + H+ + Nicotinamide adenine dinucleotide phosphate - reduced  (cytosol)
   Genes: WP_010271489.1

9. 6-phosphogluconolactonase, EC 3.1.1.31
   6-phospho-D-glucono-1,5-lactone + H2O => 6-Phospho-D-gluconate + H+  (cytosol)
   Genes: WP_010276320.1

10. Phosphogluconate dehydrogenase, EC 1.1.1.44
   6-Phospho-D-gluconate + Nicotinamide adenine dinucleotide phosphate => CO2 + Nicotinamide adenine dinucleotide phosphate - reduced + D-Ribulose 5-phosphate  (cytosol)
   Genes: WP_010269944.1 or WP_010277203.1

11. Ribulose 5-phosphate 3-epimerase, EC 5.1.3.1
   D-Ribulose 5-phosphate <=> D-Xylulose 5-phosphate  (cytosol)
   Genes: WP_010269770.1

12. Ribose-5-phosphate isomerase, EC 5.3.1.6
   Alpha-D-Ribose 5-phosphate <=> D-Ribulose 5-phosphate  (cytosol)
   Genes: WP_010273240.1 or WP_010280059.1

13. Glucose 6 phosphate isomerase, EC 5.3.1.9
   D-Glucose 6-phosphate <=> Beta D glucose 6 phosphate  (cytosol)
   Genes: WP_010272618.1

Genes: WP_010272693.1, WP_010275044.1, WP_010276673.1, WP_042121261.1, WP_010271489.1, WP_010272618.1, WP_010269944.1, WP_010277203.1, WP_010268338.1, WP_010274874.1, WP_010276320.1, WP_010269770.1, WP_010273240.1, WP_010280059.1, WP_010274177.1, WP_010273239.1, WP_010274840.1, WP_010272633.1